Pathway: Arginine biosynthesis - Wolbachia endosymbiont of Aedes aegypti
KEGG pathway weg00220
Organism: Wolbachia endosymbiont of Aedes aegypti (Prokaryotes > Bacteria > Alphaproteobacteria > Wolbachia)
The steps and any description are KEGG's general ones. This genome's genes are matched to them by orthology.
Class: Metabolism > Amino acid metabolism

Reactions
* N-Acetyl-L-glutamate => N-Acetyl-L-glutamate 5-phosphate. ATP + N-Acetyl-L-glutamate <=> ADP + N-Acetyl-L-glutamate 5-phosphate (R02649, EC 2.7.2.8). Catalysed by acetylglutamate kinase: argB (L0Z57_01215).
* N-Acetyl-L-glutamate 5-semialdehyde => N-Acetylornithine. N-Acetylornithine + 2-Oxoglutarate <=> N-Acetyl-L-glutamate 5-semialdehyde + L-Glutamate (R02283, EC 2.6.1.11). Catalysed by acetylornithine/N-succinyldiaminopimelate aminotransferase: L0Z57_02775, L0Z57_06370.
* Ammonia => L-Glutamine. ATP + L-Glutamate + Ammonia <=> ADP + Orthophosphate + L-Glutamine (R00253, EC 6.3.1.2). Catalysed by glutamine synthetase: L0Z57_06555.
* L-Glutamine => Carbamoyl phosphate. 2 ATP + L-Glutamine + HCO3- + H2O <=> 2 ADP + Orthophosphate + L-Glutamate + Carbamoyl phosphate (R00575, EC 6.3.5.5). Catalysed by carbamoyl-phosphate synthase large subunit: carB (L0Z57_06420); carbamoyl-phosphate synthase small subunit: carA (L0Z57_03405).
* L-Glutamate <=> Ammonia. L-Glutamate + NAD+ + H2O <=> 2-Oxoglutarate + Ammonia + NADH + H+ (R00243, EC 1.4.1.2). Catalysed by glutamate dehydrogenase: L0Z57_01095.
* L-Glutamine => Ammonia. L-Glutamine + H2O <=> L-Glutamate + Ammonia (R00256, EC 3.5.1.2, 6.3.5.5). Catalysed by carbamoyl-phosphate synthase large subunit: carB; carbamoyl-phosphate synthase small subunit: carA; phosphoribosylformylglycinamidine synthase subunit PurQ / glutaminase: L0Z57_05075.
* 2-Oxoglutarate => L-Glutamate. L-Aspartate + 2-Oxoglutarate <=> Oxaloacetate + L-Glutamate (R00355, EC 2.6.1.1). Catalysed by aspartate aminotransferase: L0Z57_05130.
